Starch and sucrose metabolism in an organism or community that the file does not name
Subsystem of gapfilled_cpd03422_c0 (C-CoMP-STC/GEM-mit1002), a genome-scale metabolic model of an organism or community that the file does not name. It holds 9 reactions and 7 genes.
The model file names no subsystems; reactions are grouped by the subsystem or pathway that their identifiers have in BiGG, VMH, KEGG or MetaCyc, so a group may be only a fragment of its pathway.

1. maltose glucohydrolase (rxn00022_c0), EC 3.2.1.20
   H2O + Maltose → 2 D-Glucose  (cytosol)
   Genes: 2796

2. Amylomaltase (maltotetraose) (rxn08127_c0), EC 2.4.1.25, 2.4.1.8, 3.2.1.20
   Maltose + Maltotetraose ⇌ D-Glucose + Maltopentaose  (cytosol)
   Genes: 2317

3. Maltose:phosphate 1-beta-D-glucosyltransferase (rxn01132_c0), EC 2.4.1.8
   Phosphate + Maltose ⇌ D-Glucose + beta-D-Glucose 1-phosphate  (cytosol)
   Genes: 1473

4. Amylomaltase (maltopentaose) (rxn08128_c0), EC 2.4.1.25, 2.4.1.8, 3.2.1.20
   Maltose + Maltopentaose ⇌ D-Glucose + Maltohexaose  (cytosol)
   Genes: 2317

5. Amylomaltase (maltotriose) (rxn08126_c0), EC 2.4.1.25, 2.4.1.8, 3.2.1.20
   Maltose + Amylotriose ⇌ D-Glucose + Maltotetraose  (cytosol)
   Genes: 2317

6. alpha,alpha-Trehalose glucohydrolase (rxn00007_c0), EC 3.2.1.28
   H2O + TRHL ⇌ 2 D-Glucose  (cytosol)
   Genes: 340

7. beta-D-Glucose 1-phosphate 1,6-phosphomutase (rxn01967_c0), EC 5.4.2.6
   beta-D-Glucose 1-phosphate ⇌ beta-D-Glucose 6-phosphate  (cytosol)

8. sucrose:phosphate alpha-D-glucosyltransferase (rxn00577_c0), EC 2.4.1.7
   Phosphate + Sucrose ⇌ D-Fructose + Glucose-1-phosphate  (cytosol)
   Genes: 2422

9. ATP:alpha-D-glucose-1-phosphate adenylyltransferase (rxn00695_c0), EC 2.7.7.27
   ATP + Glucose-1-phosphate → PPi + ADPglucose  (cytosol)
   Genes: 1597 or 968

Genes: 2796, 2317, 1597, 968, 1473, 340, 2422